One subsystem of Model Exported from COBRA Toolbox (emilpaulitz/PCM), a genome-scale metabolic model of an organism or community that the file does not name: 5 reactions and 4 genes.

- alpha-Ketoglutarate, 2-Oxoglutarate + L-Valine <-> Glutamate + 3-Methyl-2-oxobutanoate in the chloroplast. L-Valine:2-oxoglutarate aminotransferase (EC 2.6.1.42), encoded by ATws_4_3G45020.
- (R)-2,3-dihydroxy-3-methylbutanoate <-> H2O, water + 3-Methyl-2-oxobutanoate in the chloroplast. (R)-2,3-Dihydroxy-3-methylbutanoate hydro-lyase (EC 4.2.1.9), encoded by ATws_4_3G32930.
- 2 Pyruvate + H+, proton -> CO2, carbon dioxide + 2-Acetolactate in the chloroplast. pyruvate:pyruvate acetaldehydetransferase (decarboxylating); (EC 2.2.1.6), encoded by ATws_4_3G43950.
- Nicotinamide adenine dinucleotide phosphate - reduced + H+, proton + 2-Acetolactate <-> Nicotinamide adenine dinucleotide phosphate + (R)-2,3-dihydroxy-3-methylbutanoate in the chloroplast. 2,3-Dihydroxy-3-methylbutanoate:NADP+ oxidoreductase (isomerizing) (EC 1.1.1.86), encoded by ATws_4_3G53660.
- Nicotinamide adenine dinucleotide phosphate + (R)-2,3-dihydroxy-3-methylbutanoate <-> Nicotinamide adenine dinucleotide phosphate - reduced + H+, proton + 2-Acetolactate in the chloroplast. (R)-2,3-dihydroxy-3-methylbutanoate:NADP+ oxidoreductase (isomerizing) (EC 1.1.1.86), encoded by ATws_4_3G53660.

Subsystem: MetaCyc:L-valine biosynthesis